1-Acyl-sn-glycero-3-phosphoethanolamine (N-C18:0) metabolism (SMP0683292)

Organism: Actinobacillus succinogenes
Category: Metabolite Pathway / Metabolic
Propagated by homology from SMP0653491

Description
The metabolism of 1-Acyl-sn-glycero-3-phosphoethanolamine compounds represents a tightly coordinated sequence of biosynthetic and degradative processes that connect lipid metabolism with central carbon pathways such as glycolysis. The pathway typically begins with the formation of glycerol 3-phosphate, generated through the NADPH-dependent reduction of dihydroxyacetone phosphate (DHAP) by glycerol-3-phosphate dehydrogenase, linking the lipid pathway to glycolytic intermediates. This glycerol 3-phosphate then serves as a foundational scaffold for phospholipid biosynthesis. In the first acylation step, glycerol-3-phosphate acyltransferase transfers an acyl group from a corresponding acyl-CoA (such as lauroyl-, myristoyl-, or palmitoyl-CoA) to the sn-1 position, producing a lysophosphatidic acid (LysoPA) species. A second acyl chain, typically unsaturated, is added at the sn-2 position by 1-acylglycerol-3-phosphate O-acyltransferase, forming a fully acylated phosphatidic acid (PA). This PA is then activated by CDP-diglyceride synthetase using cytidine triphosphate (CTP) to yield CDP-diacylglycerol (CDP-DG), a key intermediate in the biosynthesis of phospholipids. Through the action of phosphatidylserine synthase, L-serine is incorporated to form phosphatidylserine (PS), which is subsequently decarboxylated by phosphatidylserine decarboxylase to produce phosphatidylethanolamine (PE). This PE can then undergo N-acylation of its ethanolamine headgroup, catalyzed by phospholipase A1, which transfers an additional acyl group (often saturated) from an acyl-CoA to form 1-Acyl-sn-glycero-3-phosphoethanolamine (N-acyl-PE). At this point, the N-acyl-PE molecule may function as a membrane-associated signaling or structural lipid. However, it can also be routed back into central metabolism. Glycerophosphoryl diester phosphodiesterase hydrolyzes the compound to yield 1-acyl-sn-glycerol 3-phosphate, ethanolamine, and a proton. The liberated ethanolamine is further catabolized by ethanolamine ammonia-lyase, which converts it into acetaldehyde and ammonia. Acetaldehyde is then oxidized by acetaldehyde dehydrogenase in the presence of NAD⁺ and Coenzyme A to form acetyl-CoA, a core metabolic intermediate that feeds directly into the TCA cycle or glycolysis via the acetyl-CoA.